A KEGG organism pathway
Organism: Pseudomonas sp. ML2-2023-6 (Prokaryotes > Bacteria > other Gammaproteobacteria > Pseudomonas)
Genes are placed on KEGG's reference pathway by orthology. The organism may not use every step.
Only part of this genome's gene assignments is listed here.

Reactions
Trinitrotoluene => 4-Hydroxylamino-2,6-dinitrotoluene. Trinitrotoluene + 2 NADPH + 2 H+ <=> 4-Hydroxylamino-2,6-dinitrotoluene + 2 NADP+ + H2O (R08014, EC 1.-.-.-). Catalysed by N-ethylmaleimide reductase: V6L79_12350, V6L79_15545, V6L79_16100.
Trinitrotoluene => 4-Hydroxylamino-2,6-dinitrotoluene. Trinitrotoluene + 2 NADH + 2 H+ <=> 4-Hydroxylamino-2,6-dinitrotoluene + 2 NAD+ + H2O (R08017, EC 1.-.-.-). Catalysed by N-ethylmaleimide reductase: V6L79_12350, V6L79_15545, V6L79_16100.
Trinitrotoluene => 2-Hydroxylamino-4,6-dinitrotoluene. Trinitrotoluene + 2 NADH + 2 H+ <=> 2-Hydroxylamino-4,6-dinitrotoluene + 2 NAD+ + H2O (R08042, EC 1.-.-.-). Catalysed by N-ethylmaleimide reductase: V6L79_12350, V6L79_15545, V6L79_16100.

Name of this pathway: Nitrotoluene degradation - Pseudomonas sp. ML2-2023-6
KEGG pathway psmz00633
Class: Metabolism > Xenobiotics biodegradation and metabolism
